Sulfur oxidation, tetrathionate intermediate (S4I) pathway, thiosulfate => sulfur + sulfate + thiosulfate in an organism or community that the file does not name
Subsystem of kegg_model (ArnaudBelcour/kegg2bipartitegraph), a genome-scale metabolic model of an organism or community that the file does not name. It holds 3 reactions and 5 genes.

1. thiosulfate:6-decylubiquinone oxidoreductase
   2 Thiosulfate + Decylubiquinone → Tetrathionate + Decylubiquinol  (cytosol)
   Genes: K05908 or K16936 or K16937

2. tetrathionate sulfohydrolase
   Tetrathionate + H2O → Thiosulfate + Sulfur + Sulfate + H+  (cytosol)
   Genes: K27925

3. thiosulfate:ferricytochrome-c oxidoreductase
   2 Thiosulfate + 2 Ferricytochrome c → Tetrathionate + 2 Ferrocytochrome c  (cytosol)
   Genes: K19713